One subsystem of SRR9221909.asm1 (Gibbons-Lab/2021_microbiome_course_data), a genome-scale metabolic model of an organism or community that the file does not name: 3 reactions and 3 genes.
The model file names no subsystems; reactions are grouped by the subsystem or pathway that their identifiers have in BiGG, VMH, KEGG or MetaCyc, so a group may be only a fragment of its pathway.

1. FRD5, EC 1.3.99.1
   Fumarate + Menaquinol 6 -> Menaquinone 6 + Succinate  (cytosol)
   MetaNetX MNXR99640

2. Pyruvate carboxylase, EC 6.4.1.1
   ATP + Bicarbonate + Pyruvate -> ADP + H+ + Oxaloacetate + Phosphate  (cytosol)
   Genes: k79_122_219 or k79_122_220
   Rhea 20844, 20845; KEGG R00344; MetaNetX MNXR102391

3. Pyruvate dehydrogenase (dihydrolipoamide dehydrogenase) reversible, EC 1.8.1.4
   Dihydrolipoamide + Nicotinamide adenine dinucleotide -> H+ + Lipoamide + Nicotinamide adenine dinucleotide - reduced  (cytosol)
   Genes: k79_64_43
   Rhea 33059, 33060; KEGG R01698; MetaNetX MNXR100066

Subsystem: TCA cycle